One subsystem of 1496.3131.PATRIC.KEGGprot.bhi (csbl/cdifficile_diet_interactions), a genome-scale metabolic model of an organism or community that the file does not name: 3 reactions and 4 genes.
The model file names no subsystems; reactions are grouped by the subsystem or pathway that their identifiers have in BiGG, VMH, KEGG or MetaCyc, so a group may be only a fragment of its pathway.
Identifiers like cdc:CD196_3349 are KEGG genes, often of other species, which seem to stand in for this genome's matching genes.

- BIOT + ATP => Biotinyl-5-AMP + PPi in the cytosol. Biotin:CoA ligase (AMP-forming) (EC 6.2.1.11, 6.3.4.10, 6.3.4.11), encoded by cdc:CD196_3349 or wci:WS105_0555 or hwc:Hqrw_3305.
- Apo-[carboxylase] + Biotinyl-5-AMP <=> Holo-[carboxylase] + AMP + 2 H+ in the cytosol. Biotinyl-5'-AMP:apo-[carboxylase] ligase (AMP-forming) (EC 6.3.4.10, 6.3.4.11, 6.3.4.15), encoded by cdc:CD196_3349 or wci:WS105_0555 or hwc:Hqrw_3305.
- 7-8-Diaminononanoate + ATP + CO2 => Dethiobiotin + ADP + Phosphate + 3 H+ in the cytosol. 7,8-Diaminononanoate:carbon-dioxide cyclo-ligase (EC 6.3.3.3), encoded by sgl:SG1466.

Subsystem: Biotin metabolism